One subsystem of AGORA2 Enterococcus faecalis S613, a genome-scale metabolic model of Enterococcus faecalis S613, version 2.01: 20 reactions and 27 genes.

reaction | equation | compartment | EC | gene rule | PMID
ATP:2-deoxy-5-hydroxymethylcytidine-5-diphosphate phosphotransferase | 2-Deoxy-5-hydroxymethylcytidine-5-diphosphate + ATP <=> 2-Deoxy-5-hydroxymethylcytidine-5-triphosphate + ADP | cytosol | - | WP_002381321.1 | -
Cytosine Deaminase | cytosine + H2O + H+ => Ammonium + uracil | cytosol | 3.5.4.1 | HMPREF9376_RS08165 or HMPREF9376_RS05825 or HMPREF9376_RS08160 or WP_002367937.1 or HMPREF9376_RS05870 or HMPREF9376_RS03885 | -
Pyrimidine-Nucleoside Phosphorylase (Uracil) | phosphate + Uridine <=> alpha-D-Ribose 1-phosphate + uracil | cytosol | 2.4.2.2, 2.4.2.3 | WP_002368572.1 or HMPREF9376_RS10660 | -
pyrimidine nucleoside phosphorylase cytosine | cytosine + alpha-D-Ribose 1-phosphate <=> Cytidine + phosphate | cytosol | 2.4.2.2 | WP_002368572.1 or HMPREF9376_RS10660 | -
Cytidine Deaminase | Cytidine + H2O + H+ => Ammonium + Uridine | cytosol | 3.5.4.5 | (HMPREF9376_RS10670 or WP_002368569.1) or HMPREF9376_RS09970 | -
dCMP deaminase irreversible | dCMP + H2O + H+ => dUMP + Ammonium | cytosol | - | HMPREF9376_RS07445 | -
5-Nucleotidase (dUMP) | dUMP + H2O => Deoxyuridine + phosphate | cytosol | 3.1.3.5, 3.1.3.89 | HMPREF9376_RS04245 or WP_002386325.1 or WP_002389772.1 | -
dCTP aminohydrolase (dUMP-forming) | dCTP + 2 H2O => dUMP + Ammonium + Diphosphate | cytosol | - | WP_002368569.1 or HMPREF9376_RS10670 | -
NAD dependent dihydoorotic acid dehydrogenase | (S)-dihydroorotate + NAD+ => H+ + NADH + Orotate | cytosol | - | 699185.3.2082_11.peg or 699185.3.2083_10.peg | -
Dihydropyrimidinase (5, 6-Dihydrouracil) | 5,6-dihydrouracil + H2O => N-carbamoyl-beta-alaninate + H+ | cytosol | 3.5.2.2 | HMPREF9376_RS05520 or WP_002368905.1 | -
DUTP Diphosphatase | dUTP + H2O => dUMP + H+ + Diphosphate | cytosol | 3.6.1.-, 3.6.1.23, 3.6.1.9 | HMPREF9376_RS04335 or (WP_002356708.1 or WP_000242080.1 or HMPREF9376_RS07400 or HMPREF9376_RS15430) | -
5-Methylcytosine aminohydrolase | 5-Methylcytosine + H2O + H+ => Ammonium + Thymine | cytosol | 3.5.4.1 | HMPREF9376_RS08165 or WP_002367937.1 or HMPREF9376_RS03885 or HMPREF9376_RS05870 or HMPREF9376_RS08160 or HMPREF9376_RS05825 | -
5, 6-Dihydrothymine:NAD+ Oxidoreductase | H+ + NADH + Thymine => 5,6-dihydrothymine + NAD+ | cytosol | 1.3.1.1 | WP_002369400.1 or HMPREF9376_RS17580 | -
Dihydropyrimidinase (Dihydrothymine) | 5,6-dihydrothymine + H2O => 3-Ureidoisobutyrate + H+ | cytosol | 3.5.2.2 | HMPREF9376_RS05520 or WP_002368905.1 | -
5-Nucleotidase (UMP) | H2O + UMP => phosphate + Uridine | cytosol | 3.1.3.5 | WP_002386325.1 or WP_002389772.1 or HMPREF9376_RS04245 | -
5-Nucleotidase (dCMP) | dCMP + H2O => Deoxycytidine + phosphate | cytosol | 3.1.3.5, 3.1.3.89 | HMPREF9376_RS04245 or WP_002389772.1 or WP_002386325.1 | -
Deoxycytidine Deaminase | Deoxycytidine + H2O + H+ => Deoxyuridine + Ammonium | cytosol | 3.5.4.5 | (WP_002368569.1 or HMPREF9376_RS10670) or HMPREF9376_RS09970 | -
5-Nucleotidase (CMP) | CMP + H2O => Cytidine + phosphate | cytosol | 3.1.3.5, 3.1.3.91 | HMPREF9376_RS04245 or WP_002389772.1 or WP_002386325.1 | -
5-Nucleotidase (dTMP) | dTMP + H2O => phosphate + Thymidine | cytosol | 3.1.3.35, 3.1.3.5, 3.1.3.89 | HMPREF9376_RS04245 or WP_002386325.1 or WP_002389772.1 | -
5, 6-Dihydrouracil:NAD+ Oxidoreductase | 5,6-dihydrouracil + NAD+ => H+ + NADH + uracil | cytosol | 1.3.1.1 | WP_002369400.1 or HMPREF9376_RS17580 | -

Genes: WP_002381321.1, HMPREF9376_RS08165, HMPREF9376_RS05825, HMPREF9376_RS08160, WP_002367937.1, HMPREF9376_RS05870, HMPREF9376_RS03885, HMPREF9376_RS10670, WP_002368569.1, HMPREF9376_RS09970, HMPREF9376_RS07445, 699185.3.2082_11.peg, 699185.3.2083_10.peg, HMPREF9376_RS05520, WP_002368905.1, HMPREF9376_RS04335, WP_002356708.1, WP_000242080.1, HMPREF9376_RS07400, HMPREF9376_RS15430, HMPREF9376_RS04245, WP_002386325.1, WP_002389772.1, WP_002368572.1, HMPREF9376_RS10660, WP_002369400.1, HMPREF9376_RS17580

Subsystem: Pyrimidine catabolism